One subsystem of GCA_000011065.1 (dienerlab/2026_strain_course), a genome-scale metabolic model of an organism or community that the file does not name: 6 reactions and 2 genes.

1. Dodecanoyl-[acyl-carrier-protein] hydrolase, EC 3.1.2.21
   H2O + Dodecanoyl-ACP => H+ + ACP + ddca  (cytosol)
   Genes: AE015928_1_1124 or AE015928_1_2568
   KEGG R04014; MetaNetX MNXR108591

2. fatty-acyl-ACP hydrolase, EC 3.1.2.14
   H2O + Decanoyl-ACP => H+ + ACP + Decanoate  (cytosol)
   KEGG R08158; MetaNetX MNXR111735

3. fatty-acyl-ACP hydrolase, EC 3.1.2.14
   H2O + Myristoyl-ACP => H+ + ACP + Myristic acid  (cytosol)
   KEGG R08159; MetaNetX MNXR111736

4. fatty-acyl-ACP hydrolase, EC 3.1.2.14
   H2O + Octanoyl-ACP => H+ + ACP + octanoate  (cytosol)
   KEGG R08157; MetaNetX MNXR111734

5. fatty-acyl-ACP hydrolase, EC 3.1.2.14
   H2O + Octadecanoyl-ACP => H+ + ACP + ocdca  (cytosol)

6. RXN-9548, EC 3.1.2.14
   H2O + Stearoyl-[acyl-carrier protein] => H+ + ACP + ocdca  (cytosol)

Genes: AE015928_1_1124, AE015928_1_2568

Subsystem: acyl-[acyl-carrier protein] thioesterase pathway